Organism: Homo sapiens
Category: Metabolite Pathway / Metabolic

## Summary
A triglyceride (TG, triacylglycerol, TAG, or triacylglyceride) is an ester derived from glycerol and three fatty acids. Triglycerides are the main constituents of body fat in humans and other animals, as well as vegetable fat. They are also present in the blood to enable the bidirectional transference of adipose fat and blood glucose from the liver, and are a major component of human skin oils. (Wikipedia) De novo biosynthesis of triglycerides is also known as the phosphatidic acid pathway, and it is mainly associated with the liver and adipose tissue. All membrane-localized enzymes are coloured dark green in the image. First, dihydroxyacetone phosphate (or glycerone phosphate) from glycolysis is used by the cytosolic enzyme glycerol-3-phosphate dehydrogenase [NAD(+)] to synthesize sn-glycerol 3-phosphate. Second, the mitochondrial outer membrane enzyme glycerol-3-phosphate acyltransferase esterifies an acyl-group to the sn-1 position of sn-glycerol 3-phosphate to form 1-acyl-sn-glycerol 3-phosphate (lysophosphatidic acid or LPA). The next three steps are localized to the endoplasmic reticulum membrane. The enzyme 1-acyl-sn-glycerol-3-phosphate acyltransferase converts LPA into phosphatidic acid (1,2-diacyl-sn-glycerol 3-phosphate) by esterifying an acyl-group to the sn-2 position of the glycerol backbone. Next, magnesium-dependent phosphatidate phosphatase catalyzes the conversion of phosphatidic acid into diacylglycerol. Last, the enzyme diacylglycerol O-acyltransferase synthesizes triacylglycerol from diacylglycerol and a fatty acyl-CoA.

## Reactions and transport
1. NADH + Dihydroxyacetone phosphate + Hydrogen Ion => NAD + Glycerol 3-phosphate; catalysed by Glycerol-3-phosphate dehydrogenase [NAD(+)], cytoplasmic (GPD1)
2. Eicosanoyl-CoA + Glycerol 3-phosphate => Coenzyme A + LPA(20:0/0:0); catalysed by Glycerol-3-phosphate acyltransferase 1, mitochondrial (GPAM)
3. LPA(20:0/0:0) + Stearidonoyl-CoA => Coenzyme A + PA(20:0/18:4(6Z,9Z,12Z,15Z)); catalysed by 1-acyl-sn-glycerol-3-phosphate acyltransferase alpha (AGPAT1)
4. Water + PA(20:0/18:4(6Z,9Z,12Z,15Z)) => DG(20:0/18:4(6Z,9Z,12Z,15Z)/0:0) + Phosphate; catalysed by Phosphatidate phosphatase LPIN1 (LPIN1)
5. DG(20:0/18:4(6Z,9Z,12Z,15Z)/0:0) + cis-Vaccenoyl-CoA => Coenzyme A + TG(20:0/18:4(6Z,9Z,12Z,15Z)/18:1(11Z)); catalysed by Diacylglycerol O-acyltransferase 1 (DGAT1)

## Linked pathways
Glycolysis via Dihydroxyacetone phosphate

## Proteins
Glycerol-3-phosphate acyltransferase 1, mitochondrial (GPAM, Q9HCL2); Glycerol-3-phosphate dehydrogenase [NAD(+)], cytoplasmic (GPD1, P21695); 1-acyl-sn-glycerol-3-phosphate acyltransferase alpha (AGPAT1, Q99943); Diacylglycerol O-acyltransferase 1 (DGAT1, O75907); Phosphatidate phosphatase LPIN1 (LPIN1, Q14693)

## Metabolites
Coenzyme A; DG(20:0/18:4(6Z,9Z,12Z,15Z)/0:0); Dihydroxyacetone phosphate; Eicosanoyl-CoA; Glycerol 3-phosphate; Hydrogen Ion; LPA(20:0/0:0); NAD; NADH; PA(20:0/18:4(6Z,9Z,12Z,15Z)); Phosphate; Stearidonoyl-CoA; TG(20:0/18:4(6Z,9Z,12Z,15Z)/18:1(11Z)); Water; cis-Vaccenoyl-CoA

## References
PMID 18238778, PMID 21873652, PMID 16214399, PMID 8944226, PMID 24549054, PMID 7772607, PMID 14702039, PMID 17974005

Pathway: De Novo Triacylglycerol Biosynthesis TG(20:0/18:4(6Z,9Z,12Z,15Z)/18:1(11Z)) (SMP0019368, PW020243)